AGORA2 Escherichia coli DEC8D: Transport, periplasmatic (part 6 of 6)
Organism: Escherichia coli DEC8D
1149 reactions.

970. selenate diffusion extracellular to periplasm (SELtex)
   selenate [extracellular space] <=> selenate [periplasm]

971. D-serine diffusion extracellular to periplasm (SER_Dtex)
   D-serine [extracellular space] <=> D-serine [periplasm]

972. d_Serine transport via proton symport, periplasmatic (DSERt2rpp)
   H+ [periplasm] + D-serine [periplasm] <=> H+ [cytosol] + D-serine [cytosol]

973. L-serine diffusion extracellular to periplasm (SER_Ltex)
   L-serine [extracellular space] <=> L-serine [periplasm]

974. Major Facilitator (Mfs) Tcdb:2.A.18.8.1, periplasmatic (r2471pp)
   H+ [periplasm] + L-serine [periplasm] => H+ [cytosol] + L-serine [cytosol]

975. Major Facilitator (Mfs) Tcdb:2.A.1.44.1, periplasmatic (r2526pp)
   L-serine [periplasm] <=> L-serine [cytosol]

976. Nw 1689 Acyl Glucuronide diffusion extracellular to periplasm (SFND_1689_GLCtex)
   Nw 1689 Acyl Glucuronide [extracellular space] <=> Nw 1689 Acyl Glucuronide [periplasm]

977. Glucuronate transport in via proton symport Nw 1689 Acyl Glucuronide, periplasmatic (SFND_1689_GLCt2pp)
   H+ [periplasm] + Nw 1689 Acyl Glucuronide [periplasm] => H+ [cytosol] + Nw 1689 Acyl Glucuronide [cytosol]

978. beta-glucuronidase reaction product export Nw 1689 (N-Dealkylated Safinamide), periplasmatic (SFND_1689tepp)
   Nw 1689 (N-Dealkylated Safinamide) [cytosol] => Nw 1689 (N-Dealkylated Safinamide) [periplasm]

979. Nw 1689 (N-Dealkylated Safinamide) diffusion extracellular to periplasm (SFND_1689tex)
   Nw 1689 (N-Dealkylated Safinamide) [extracellular space] <=> Nw 1689 (N-Dealkylated Safinamide) [periplasm]

980. Sulfathiazole Glucuronide diffusion extracellular to periplasm (SFTZ_GLCtex)
   Sulfathiazole Glucuronide [extracellular space] <=> Sulfathiazole Glucuronide [periplasm]

981. Glucuronate transport in via proton symport Sulfathiazole Glucuronide, periplasmatic (SFTZ_GLCt2pp)
   H+ [periplasm] + Sulfathiazole Glucuronide [periplasm] => H+ [cytosol] + Sulfathiazole Glucuronide [cytosol]

982. beta-glucuronidase reaction product export Sulfathiazole, periplasmatic (SFTZtepp)
   Sulfathiazole [cytosol] => Sulfathiazole [periplasm]

983. Sulfathiazole diffusion extracellular to periplasm (SFTZtex)
   Sulfathiazole [extracellular space] <=> Sulfathiazole [periplasm]

984. Siroheme diffusion extracellular to periplasm (SHEMEtex)
   Siroheme [extracellular space] <=> Siroheme [periplasm]

985. Siroheme transport via ABC system, periplasmatic (SHEMEabcpp)
   ATP [cytosol] + H2O [cytosol] + Siroheme [periplasm] => ADP [cytosol] + H+ [cytosol] + phosphate [cytosol] + Siroheme [cytosol]

986. simvastatin-acyl-glucuronide diffusion extracellular to periplasm (SIMVGLUCtex)
   simvastatin-acyl-glucuronide [extracellular space] <=> simvastatin-acyl-glucuronide [periplasm]

987. Glucuronate transport in via proton symport simvastatin-acyl-glucuronide, periplasmatic (SIMVGLUCt2pp)
   H+ [periplasm] + simvastatin-acyl-glucuronide [periplasm] => H+ [cytosol] + simvastatin-acyl-glucuronide [cytosol]

988. 2-Sulfamoylacetylphenol Glucuronide diffusion extracellular to periplasm (SMAP_GLCtex)
   2-Sulfamoylacetylphenol Glucuronide [extracellular space] <=> 2-Sulfamoylacetylphenol Glucuronide [periplasm]

989. Glucuronate transport in via proton symport 2-Sulfamoylacetylphenol Glucuronide, periplasmatic (SMAP_GLCt2pp)
   H+ [periplasm] + 2-Sulfamoylacetylphenol Glucuronide [periplasm] => H+ [cytosol] + 2-Sulfamoylacetylphenol Glucuronide [cytosol]

990. beta-glucuronidase reaction product export 2-Sulfamoylacetylphenol, periplasmatic (SMAPtepp)
   2-Sulfamoylacetylphenol [cytosol] => 2-Sulfamoylacetylphenol [periplasm]

991. 2-Sulfamoylacetylphenol diffusion extracellular to periplasm (SMAPtex)
   2-Sulfamoylacetylphenol [extracellular space] <=> 2-Sulfamoylacetylphenol [periplasm]

992. beta-glucuronidase reaction product export simvastatin dihydroxy acid form, periplasmatic (SMVACIDtepp)
   simvastatin dihydroxy acid form [cytosol] => simvastatin dihydroxy acid form [periplasm]

993. simvastatin dihydroxy acid form diffusion extracellular to periplasm (SMVACIDtex)
   simvastatin dihydroxy acid form [extracellular space] <=> simvastatin dihydroxy acid form [periplasm]

994. SN38 glucuronide diffusion extracellular to periplasm (SN38Gtex)
   SN38 glucuronide [extracellular space] <=> SN38 glucuronide [periplasm]

995. Glucuronate transport in via proton symport SN38 glucuronide, periplasmatic (SN38Gt2pp)
   H+ [periplasm] + SN38 glucuronide [periplasm] => H+ [cytosol] + SN38 glucuronide [cytosol]

996. beta-glucuronidase reaction product export SN-38 (active metabolite of irinotecan), periplasmatic (SN38tepp)
   SN-38 [cytosol] => SN-38 [periplasm]

997. SN-38 diffusion extracellular to periplasm (SN38tex)
   SN-38 [extracellular space] <=> SN-38 [periplasm]

998. sulfate diffusion extracellular to periplasm (SO4tex)
   sulfate [extracellular space] <=> sulfate [periplasm]

999. sulfate transport in via proton symport, periplasmatic (SO4t2pp)
   H+ [periplasm] + sulfate [periplasm] <=> H+ [cytosol] + sulfate [cytosol]

1000. sulfate transport via ABC system, periplasmatic (SULabcpp), EC 3.6.3.25
   ATP [cytosol] + H2O [cytosol] + sulfate [periplasm] => ADP [cytosol] + H+ [cytosol] + phosphate [cytosol] + sulfate [cytosol]

1001. Spermidine diffusion extracellular to periplasm (SPMDtex)
   Spermidine [extracellular space] <=> Spermidine [periplasm]

1002. spermidine transport via ABC system, periplasmatic (SPMDabcpp), EC 3.6.3.31
   ATP [cytosol] + H2O [cytosol] + Spermidine [periplasm] => ADP [cytosol] + H+ [cytosol] + phosphate [cytosol] + Spermidine [cytosol]

1003. Sulfinpyrazone Glucuronide diffusion extracellular to periplasm (SPZ_GLCtex)
   Sulfinpyrazone Glucuronide [extracellular space] <=> Sulfinpyrazone Glucuronide [periplasm]

1004. Glucuronate transport in via proton symport Sulfinpyrazone Glucuronide, periplasmatic (SPZ_GLCt2pp)
   H+ [periplasm] + Sulfinpyrazone Glucuronide [periplasm] => H+ [cytosol] + Sulfinpyrazone Glucuronide [cytosol]

1005. Sulfinpyrazone Sulfone Glucuronide diffusion extracellular to periplasm (SPZ_SFN_GLCtex)
   Sulfinpyrazone Sulfone Glucuronide [extracellular space] <=> Sulfinpyrazone Sulfone Glucuronide [periplasm]

1006. Glucuronate transport in via proton symport Sulfinpyrazone Sulfone Glucuronide, periplasmatic (SPZ_SFN_GLCt2pp)
   H+ [periplasm] + Sulfinpyrazone Sulfone Glucuronide [periplasm] => H+ [cytosol] + Sulfinpyrazone Sulfone Glucuronide [cytosol]

1007. beta-glucuronidase reaction product export Sulfinpyrazone Sulfone, periplasmatic (SPZ_SFNtepp)
   Sulfinpyrazone Sulfone [cytosol] => Sulfinpyrazone Sulfone [periplasm]

1008. Sulfinpyrazone Sulfone diffusion extracellular to periplasm (SPZ_SFNtex)
   Sulfinpyrazone Sulfone [extracellular space] <=> Sulfinpyrazone Sulfone [periplasm]

1009. beta-glucuronidase reaction product export Sulfinpyrazone, periplasmatic (SPZtepp)
   Sulfinpyrazone [cytosol] => Sulfinpyrazone [periplasm]

1010. Sulfinpyrazone diffusion extracellular to periplasm (SPZtex)
   Sulfinpyrazone [extracellular space] <=> Sulfinpyrazone [periplasm]

1011. Sitagliptin M3 (Ether Glucuronide Conjugate Of A Hydroxylated Derivative) diffusion extracellular to periplasm (STG_M3tex)
   Sitagliptin M3 (Ether Glucuronide Conjugate Of A Hydroxylated Derivative) [extracellular space] <=> Sitagliptin M3 (Ether Glucuronide Conjugate Of A Hydroxylated Derivative) [periplasm]

1012. Glucuronate transport in via proton symport Sitagliptin M3 (Ether Glucuronide Conjugate Of A Hydroxylated Derivative), periplasm... <Preview truncated at 128 characters> (STG_M3t2pp)
   H+ [periplasm] + Sitagliptin M3 (Ether Glucuronide Conjugate Of A Hydroxylated Derivative) [periplasm] => H+ [cytosol] + Sitagliptin M3 (Ether Glucuronide Conjugate Of A Hydroxylated Derivative) [cytosol]

1013. Sitagliptin M4 (N-Carbomyl Glucuronide Conjugate) diffusion extracellular to periplasm (STG_M4tex)
   Sitagliptin M4 (N-Carbomyl Glucuronide Conjugate) [extracellular space] <=> Sitagliptin M4 (N-Carbomyl Glucuronide Conjugate) [periplasm]

1014. Glucuronate transport in via proton symport Sitagliptin M4 (N-Carbomyl Glucuronide Conjugate), periplasmatic (STG_M4t2pp)
   H+ [periplasm] + Sitagliptin M4 (N-Carbomyl Glucuronide Conjugate) [periplasm] => H+ [cytosol] + Sitagliptin M4 (N-Carbomyl Glucuronide Conjugate) [cytosol]

1015. beta-glucuronidase reaction product export Sitagliptin, periplasmatic (STGtepp)
   Sitagliptin [cytosol] => Sitagliptin [periplasm]

1016. Sitagliptin diffusion extracellular to periplasm (STGtex)
   Sitagliptin [extracellular space] <=> Sitagliptin [periplasm]

1017. Stachyose diffusion extracellular to periplasm (STYStex)
   Stachyose [extracellular space] <=> Stachyose [periplasm]

1018. stachyose transport via ABC system (import), periplasmatic (STYSabcpp)
   ATP [cytosol] + H2O [cytosol] + Stachyose [periplasm] => ADP [cytosol] + H+ [cytosol] + phosphate [cytosol] + Stachyose [cytosol]

1019. Sucrose diffusion extracellular to periplasm (SUCRtex)
   Sucrose [extracellular space] <=> Sucrose [periplasm]

1020. sucrose transport via PEP:Pyr PTS, periplasmatic (SUCptspp)
   Phosphoenolpyruvate [cytosol] + Sucrose [periplasm] => Pyruvate [cytosol] + Sucrose 6-phosphate [cytosol]

1021. sulfoacetate diffusion extracellular to periplasm (SULFACtex)
   sulfoacetate [extracellular space] <=> sulfoacetate [periplasm]

1022. sulfoacetate transport via ABC system, periplasmatic (SULFACabcpp)
   ATP [cytosol] + H2O [cytosol] + sulfoacetate [periplasm] => ADP [cytosol] + H+ [cytosol] + phosphate [cytosol] + sulfoacetate [cytosol]

1023. S-4-Hydroxywarfarin Glucuronate diffusion extracellular to periplasm (S_4OH_WARF_GLCtex)
   S-4-Hydroxywarfarin Glucuronate [extracellular space] <=> S-4-Hydroxywarfarin Glucuronate [periplasm]

1024. Glucuronate transport in via proton symport S-4-Hydroxywarfarin Glucuronate, periplasmatic (S_4OH_WARF_GLCt2pp)
   S-4-Hydroxywarfarin Glucuronate [periplasm] + H+ [periplasm] => S-4-Hydroxywarfarin Glucuronate [cytosol] + H+ [cytosol]

1025. beta-glucuronidase reaction product export S-4-Hydroxywarfarin, periplasmatic (S_4OH_WARFtepp)
   S-4-Hydroxywarfarin [cytosol] => S-4-Hydroxywarfarin [periplasm]

1026. S-4-Hydroxywarfarin diffusion extracellular to periplasm (S_4OH_WARFtex)
   S-4-Hydroxywarfarin [extracellular space] <=> S-4-Hydroxywarfarin [periplasm]

1027. S-6-Hydroxywarfarin Glucuronate diffusion extracellular to periplasm (S_6OH_WARF_GLCtex)
   S-6-Hydroxywarfarin Glucuronate [extracellular space] <=> S-6-Hydroxywarfarin Glucuronate [periplasm]

1028. Glucuronate transport in via proton symport S-6-Hydroxywarfarin Glucuronate, periplasmatic (S_6OH_WARF_GLCt2pp)
   S-6-Hydroxywarfarin Glucuronate [periplasm] + H+ [periplasm] => S-6-Hydroxywarfarin Glucuronate [cytosol] + H+ [cytosol]

1029. beta-glucuronidase reaction product export S-6-Hydroxywarfarin, periplasmatic (S_6OH_WARFtepp)
   S-6-Hydroxywarfarin [cytosol] => S-6-Hydroxywarfarin [periplasm]

1030. S-6-Hydroxywarfarin diffusion extracellular to periplasm (S_6OH_WARFtex)
   S-6-Hydroxywarfarin [extracellular space] <=> S-6-Hydroxywarfarin [periplasm]

1031. D-Tagaturonate diffusion extracellular to periplasm (TAGURtex)
   D-Tagaturonate [extracellular space] <=> D-Tagaturonate [periplasm]

1032. D-Tagaturonate transport via ABC system, periplasmatic (TAGURabcpp)
   ATP [cytosol] + H2O [cytosol] + D-Tagaturonate [periplasm] => ADP [cytosol] + H+ [cytosol] + phosphate [cytosol] + D-Tagaturonate [cytosol]

1033. N-(2-Methyl-3-Chlorophenyl)-Anthranilic Acid diffusion extracellular to periplasm (TATtex)
   N-(2-Methyl-3-Chlorophenyl)-Anthranilic Acid [extracellular space] <=> N-(2-Methyl-3-Chlorophenyl)-Anthranilic Acid [periplasm]

1034. Glucuronate transport in via proton symport N-(2-Methyl-3-Chlorophenyl)-Anthranilic Acid, periplasmatic (TATt2pp)
   H+ [periplasm] + N-(2-Methyl-3-Chlorophenyl)-Anthranilic Acid [periplasm] => H+ [cytosol] + N-(2-Methyl-3-Chlorophenyl)-Anthranilic Acid [cytosol]

1035. Taurine diffusion extracellular to periplasm (TAURtex)
   Taurine [extracellular space] <=> Taurine [periplasm]

1036. taurine transport via ABC system, periplasmatic (TAURabcpp), EC 3.6.3.36
   ATP [cytosol] + H2O [cytosol] + Taurine [periplasm] => ADP [cytosol] + H+ [cytosol] + phosphate [cytosol] + Taurine [cytosol]

1037. Taurocholate diffusion extracellular to periplasm (TCHOLAtex)
   taurocholate [extracellular space] <=> taurocholate [periplasm]

1038. taurochenodeoxycholate diffusion extracellular to periplasm (TDCHOLAtex)
   taurochenodeoxycholate [extracellular space] <=> taurochenodeoxycholate [periplasm]

1039. Taurodeoxycholic acid diffusion extracellular to periplasm (TDECHOLAtex)
   Taurodeoxycholic acid [extracellular space] <=> Taurodeoxycholic acid [periplasm]

1040. Troglitazone Glucuronide diffusion extracellular to periplasm (TGZ_GLCtex)
   Troglitazone Glucuronide [extracellular space] <=> Troglitazone Glucuronide [periplasm]

1041. Glucuronate transport in via proton symport Troglitazone Glucuronide, periplasmatic (TGZ_GLCt2pp)
   H+ [periplasm] + Troglitazone Glucuronide [periplasm] => H+ [cytosol] + Troglitazone Glucuronide [cytosol]

1042. beta-glucuronidase reaction product export Troglitazone, periplasmatic (TGZtepp)
   Troglitazone [cytosol] => Troglitazone [periplasm]

1043. Troglitazone diffusion extracellular to periplasm (TGZtex)
   Troglitazone [extracellular space] <=> Troglitazone [periplasm]

1044. Tetrahydrofolate secretion, periplasmatic (THFtepp)
   5,6,7,8-Tetrahydrofolate [cytosol] => 5,6,7,8-Tetrahydrofolate [periplasm]

1045. 5,6,7,8-Tetrahydrofolate diffusion extracellular to periplasm (THFtex)
   5,6,7,8-Tetrahydrofolate [extracellular space] <=> 5,6,7,8-Tetrahydrofolate [periplasm]

1046. Thiamin diffusion extracellular to periplasm (THMtex)
   Thiamin [extracellular space] <=> Thiamin [periplasm]

1047. thiamine transport via ABC system, periplasmatic (THMabcpp)
   ATP [cytosol] + H2O [cytosol] + Thiamin [periplasm] => ADP [cytosol] + H+ [cytosol] + phosphate [cytosol] + Thiamin [cytosol]

1048. Thiamine export via diffusion, periplasmatic (THMtepp)
   Thiamin [cytosol] => Thiamin [periplasm]

1049. L-threonine diffusion extracellular to periplasm (THR_Ltex)
   L-threonine [extracellular space] <=> L-threonine [periplasm]

1050. L-threonine reversible transport via proton symport, periplasmatic (THRt2rpp)
   H+ [periplasm] + L-threonine [periplasm] <=> H+ [cytosol] + L-threonine [cytosol]

1051. beta-glucuronidase reaction product export thiomethyl-sulphoxide-conjugate-acetaminophen, periplasmatic (THSACMPtepp)
   thiomethyl-sulphoxide-conjugate-acetaminophen [cytosol] => thiomethyl-sulphoxide-conjugate-acetaminophen [periplasm]

1052. thiomethyl-sulphoxide-conjugate-acetaminophen diffusion extracellular to periplasm (THSACMPtex)
   thiomethyl-sulphoxide-conjugate-acetaminophen [extracellular space] <=> thiomethyl-sulphoxide-conjugate-acetaminophen [periplasm]

1053. Thymidine diffusion extracellular to periplasm (THYMDtex)
   Thymidine [extracellular space] <=> Thymidine [periplasm]

1054. Thymidine Transport in via Proton Symport Reversible, periplasmatic (THMDt2rpp)
   H+ [periplasm] + Thymidine [periplasm] <=> H+ [cytosol] + Thymidine [cytosol]

1055. Thymidine Transport in via Sodium Symport, periplasmatic (THMDt4pp)
   Sodium [periplasm] + Thymidine [periplasm] => Sodium [cytosol] + Thymidine [cytosol]

1056. beta-glucuronidase reaction product export Tolfenamic Acid 1A, periplasmatic (TLF_A_1Atepp)
   Tolfenamic Acid 1A [cytosol] => Tolfenamic Acid 1A [periplasm]

1057. Tolfenamic Acid 1A diffusion extracellular to periplasm (TLF_A_1Atex)
   Tolfenamic Acid 1A [extracellular space] <=> Tolfenamic Acid 1A [periplasm]

1058. beta-glucuronidase reaction product export Tolfenamic Acid 1B, periplasmatic (TLF_A_1Btepp)
   Tolfenamic Acid 1B [cytosol] => Tolfenamic Acid 1B [periplasm]

1059. Tolfenamic Acid 1B diffusion extracellular to periplasm (TLF_A_1Btex)
   Tolfenamic Acid 1B [extracellular space] <=> Tolfenamic Acid 1B [periplasm]

1060. beta-glucuronidase reaction product export Tolfenamic Acid 1X, periplasmatic (TLF_A_1Xtepp)
   Tolfenamic Acid 1X [cytosol] => Tolfenamic Acid 1X [periplasm]

1061. Tolfenamic Acid 1X diffusion extracellular to periplasm (TLF_A_1Xtex)
   Tolfenamic Acid 1X [extracellular space] <=> Tolfenamic Acid 1X [periplasm]

1062. beta-glucuronidase reaction product export Tolfenamic Acid 2A, periplasmatic (TLF_A_2Atepp)
   Tolfenamic Acid 2A [cytosol] => Tolfenamic Acid 2A [periplasm]

1063. Tolfenamic Acid 2A diffusion extracellular to periplasm (TLF_A_2Atex)
   Tolfenamic Acid 2A [extracellular space] <=> Tolfenamic Acid 2A [periplasm]

1064. beta-glucuronidase reaction product export Tolfenamic Acid 2, periplasmatic (TLF_A_2tepp)
   Tolfenamic Acid 2 [cytosol] => Tolfenamic Acid 2 [periplasm]

1065. Tolfenamic Acid 2 diffusion extracellular to periplasm (TLF_A_2tex)
   Tolfenamic Acid 2 [extracellular space] <=> Tolfenamic Acid 2 [periplasm]

1066. beta-glucuronidase reaction product export Tolfenamic Acid 3, periplasmatic (TLF_A_3tepp)
   Tolfenamic Acid 3 [cytosol] => Tolfenamic Acid 3 [periplasm]

1067. Tolfenamic Acid 3 diffusion extracellular to periplasm (TLF_A_3tex)
   Tolfenamic Acid 3 [extracellular space] <=> Tolfenamic Acid 3 [periplasm]

1068. beta-glucuronidase reaction product export Tolfenamic Acid 4, periplasmatic (TLF_A_4tepp)
   Tolfenamic Acid 4 [cytosol] => Tolfenamic Acid 4 [periplasm]

1069. Tolfenamic Acid 4 diffusion extracellular to periplasm (TLF_A_4tex)
   Tolfenamic Acid 4 [extracellular space] <=> Tolfenamic Acid 4 [periplasm]

1070. N-(2-Hydroxymethyl-3-Chlorophenyl)-Anthranilic Acid  diffusion extracellular to periplasm (TLF_A_M1tex)
   N-(2-Hydroxymethyl-3-Chlorophenyl)-Anthranilic Acid [extracellular space] <=> N-(2-Hydroxymethyl-3-Chlorophenyl)-Anthranilic Acid [periplasm]

1071. Glucuronate transport in via proton symport N-(2-Hydroxymethyl-3-Chlorophenyl)-Anthranilic Acid, periplasmatic (TLF_A_M1t2pp)
   H+ [periplasm] + N-(2-Hydroxymethyl-3-Chlorophenyl)-Anthranilic Acid [periplasm] => H+ [cytosol] + N-(2-Hydroxymethyl-3-Chlorophenyl)-Anthranilic Acid [cytosol]

1072. N-(2-Hydroxymethyl-3-Chloro-4-Hydroxyphenyl)-Anthranilic Acid  diffusion extracellular to periplasm (TLF_A_M2tex)
   N-(2-Hydroxymethyl-3-Chloro-4-Hydroxyphenyl)-Anthranilic Acid [extracellular space] <=> N-(2-Hydroxymethyl-3-Chloro-4-Hydroxyphenyl)-Anthranilic Acid [periplasm]

1073. Glucuronate transport in via proton symport N-(2-Hydroxymethyl-3-Chloro-4-Hydroxyphenyl)-Anthranilic Acid, periplasmatic (TLF_A_M2t2pp)
   H+ [periplasm] + N-(2-Hydroxymethyl-3-Chloro-4-Hydroxyphenyl)-Anthranilic Acid [periplasm] => H+ [cytosol] + N-(2-Hydroxymethyl-3-Chloro-4-Hydroxyphenyl)-Anthranilic Acid [cytosol]

1074. N-(2-Formyl-3-Chlorophenyl) Anthranilic Acid  diffusion extracellular to periplasm (TLF_A_M3tex)
   N-(2-Formyl-3-Chlorophenyl) Anthranilic Acid [extracellular space] <=> N-(2-Formyl-3-Chlorophenyl) Anthranilic Acid [periplasm]

1075. Glucuronate transport in via proton symport N-(2-Formyl-3-Chlorophenyl) Anthranilic Acid, periplasmatic (TLF_A_M3t2pp)
   H+ [periplasm] + N-(2-Formyl-3-Chlorophenyl) Anthranilic Acid [periplasm] => H+ [cytosol] + N-(2-Formyl-3-Chlorophenyl) Anthranilic Acid [cytosol]

1076. Tolfenamic Acid M4A diffusion extracellular to periplasm (TLF_A_M4Atex)
   Tolfenamic Acid M4A [extracellular space] <=> Tolfenamic Acid M4A [periplasm]

1077. Glucuronate transport in via proton symport Tolfenamic Acid M4A, periplasmatic (TLF_A_M4At2pp)
   H+ [periplasm] + Tolfenamic Acid M4A [periplasm] => H+ [cytosol] + Tolfenamic Acid M4A [cytosol]

1078. N-(2-Methyl-3- Chloro-4-Hydroxyphenyl)-Anthranilic Acid  diffusion extracellular to periplasm (TLF_A_M4tex)
   N-(2-Methyl-3- Chloro-4-Hydroxyphenyl)-Anthranilic Acid [extracellular space] <=> N-(2-Methyl-3- Chloro-4-Hydroxyphenyl)-Anthranilic Acid [periplasm]

1079. Glucuronate transport in via proton symport N-(2-Methyl-3- Chloro-4-Hydroxyphenyl)-Anthranilic Acid, periplasmatic (TLF_A_M4t2pp)
   H+ [periplasm] + N-(2-Methyl-3- Chloro-4-Hydroxyphenyl)-Anthranilic Acid [periplasm] => H+ [cytosol] + N-(2-Methyl-3- Chloro-4-Hydroxyphenyl)-Anthranilic Acid [cytosol]

1080. Tolfenamic Acid M5A diffusion extracellular to periplasm (TLF_A_M5Atex)
   Tolfenamic Acid M5A [extracellular space] <=> Tolfenamic Acid M5A [periplasm]

1081. Glucuronate transport in via proton symport Tolfenamic Acid M5A, periplasmatic (TLF_A_M5At2pp)
   H+ [periplasm] + Tolfenamic Acid M5A [periplasm] => H+ [cytosol] + Tolfenamic Acid M5A [cytosol]

1082. Tolfenamic Acid M5B diffusion extracellular to periplasm (TLF_A_M5Btex)
   Tolfenamic Acid M5B [extracellular space] <=> Tolfenamic Acid M5B [periplasm]

1083. Glucuronate transport in via proton symport Tolfenamic Acid M5B, periplasmatic (TLF_A_M5Bt2pp)
   H+ [periplasm] + Tolfenamic Acid M5B [periplasm] => H+ [cytosol] + Tolfenamic Acid M5B [cytosol]

1084. N-(2-Methyl-3-Chloro-5-Hydroxyphenyl)-Anthranilic Acid  diffusion extracellular to periplasm (TLF_A_M5tex)
   N-(2-Methyl-3-Chloro-5-Hydroxyphenyl)-Anthranilic Acid [extracellular space] <=> N-(2-Methyl-3-Chloro-5-Hydroxyphenyl)-Anthranilic Acid [periplasm]

1085. Glucuronate transport in via proton symport N-(2-Methyl-3-Chloro-5-Hydroxyphenyl)-Anthranilic Acid, periplasmatic (TLF_A_M5t2pp)
   H+ [periplasm] + N-(2-Methyl-3-Chloro-5-Hydroxyphenyl)-Anthranilic Acid [periplasm] => H+ [cytosol] + N-(2-Methyl-3-Chloro-5-Hydroxyphenyl)-Anthranilic Acid [cytosol]

1086. beta-glucuronidase reaction product export N-(2-Methyl-3-Chloro-5-Hydroxyphenyl)-Anthranilic Acid, periplasmatic (TLF_A_M5tepp)
   N-(2-Methyl-3-Chloro-5-Hydroxyphenyl)-Anthranilic Acid [cytosol] => N-(2-Methyl-3-Chloro-5-Hydroxyphenyl)-Anthranilic Acid [periplasm]

1087. N-(2-Carboxy-3-Chlorophenyl)-Anthranilic Acid  diffusion extracellular to periplasm (TLF_A_M6tex)
   N-(2-Carboxy-3-Chlorophenyl)-Anthranilic Acid [extracellular space] <=> N-(2-Carboxy-3-Chlorophenyl)-Anthranilic Acid [periplasm]

1088. Glucuronate transport in via proton symport N-(2-Carboxy-3-Chlorophenyl)-Anthranilic Acid, periplasmatic (TLF_A_M6t2pp)
   H+ [periplasm] + N-(2-Carboxy-3-Chlorophenyl)-Anthranilic Acid [periplasm] => H+ [cytosol] + N-(2-Carboxy-3-Chlorophenyl)-Anthranilic Acid [cytosol]

1089. N-(2-Methyl-3-Chloro-4-Metoxyphenyl)-Anthranilic Acid  diffusion extracellular to periplasm (TLF_A_M9tex)
   N-(2-Methyl-3-Chloro-4-Metoxyphenyl)-Anthranilic Acid [extracellular space] <=> N-(2-Methyl-3-Chloro-4-Metoxyphenyl)-Anthranilic Acid [periplasm]

1090. Glucuronate transport in via proton symport N-(2-Methyl-3-Chloro-4-Metoxyphenyl)-Anthranilic Acid, periplasmatic (TLF_A_M9t2pp)
   H+ [periplasm] + N-(2-Methyl-3-Chloro-4-Metoxyphenyl)-Anthranilic Acid [periplasm] => H+ [cytosol] + N-(2-Methyl-3-Chloro-4-Metoxyphenyl)-Anthranilic Acid [cytosol]

1091. beta-glucuronidase reaction product export Tolfenamic Acid, periplasmatic (TLF_Atepp)
   Tolfenamic Acid [cytosol] => Tolfenamic Acid [periplasm]

1092. Tolfenamic Acid diffusion extracellular to periplasm (TLF_Atex)
   Tolfenamic Acid [extracellular space] <=> Tolfenamic Acid [periplasm]

1093. Telmisartan Glucuronide diffusion extracellular to periplasm (TLMS_GLCtex)
   Telmisartan Glucuronide [extracellular space] <=> Telmisartan Glucuronide [periplasm]

1094. Glucuronate transport in via proton symport Telmisartan Glucuronide, periplasmatic (TLMS_GLCt2pp)
   H+ [periplasm] + Telmisartan Glucuronide [periplasm] => H+ [cytosol] + Telmisartan Glucuronide [cytosol]

1095. beta-glucuronidase reaction product export Telmisartan, periplasmatic (TLMStepp)
   Telmisartan [cytosol] => Telmisartan [periplasm]

1096. Telmisartan diffusion extracellular to periplasm (TLMStex)
   Telmisartan [extracellular space] <=> Telmisartan [periplasm]

1097. beta-glucuronidase reaction product export thiomethyl-conjugate-acetaminophen, periplasmatic (TMACMPtepp)
   thiomethyl-conjugate-acetaminophen [cytosol] => thiomethyl-conjugate-acetaminophen [periplasm]

1098. thiomethyl-conjugate-acetaminophen diffusion extracellular to periplasm (TMACMPtex)
   thiomethyl-conjugate-acetaminophen [extracellular space] <=> thiomethyl-conjugate-acetaminophen [periplasm]

1099. Trimethylamine N-oxide diffusion extracellular to periplasm (TMAOtex)
   Trimethylamine N-oxide [extracellular space] <=> Trimethylamine N-oxide [periplasm]

1100. trimethylamine diffusion extracellular to periplasm (TMAtex)
   trimethylamine [extracellular space] <=> trimethylamine [periplasm]

1101. Tolcapone N-Acetyl Amino Glucuronide diffusion extracellular to periplasm (TOLCP_AC_GLCtex)
   Tolcapone N-Acetyl Amino Glucuronide [extracellular space] <=> Tolcapone N-Acetyl Amino Glucuronide [periplasm]

1102. Glucuronate transport in via proton symport Tolcapone N-Acetyl Amino Glucuronide, periplasmatic (TOLCP_AC_GLCt2pp)
   H+ [periplasm] + Tolcapone N-Acetyl Amino Glucuronide [periplasm] => H+ [cytosol] + Tolcapone N-Acetyl Amino Glucuronide [cytosol]

1103. beta-glucuronidase reaction product export Tolcapone N-Acetyl Amino Metabolite, periplasmatic (TOLCP_ACtepp)
   Tolcapone N-Acetyl Amino Metabolite [cytosol] => Tolcapone N-Acetyl Amino Metabolite [periplasm]

1104. Tolcapone N-Acetyl Amino Metabolite diffusion extracellular to periplasm (TOLCP_ACtex)
   Tolcapone N-Acetyl Amino Metabolite [extracellular space] <=> Tolcapone N-Acetyl Amino Metabolite [periplasm]

1105. Tolcapone Amine Glucuronide diffusion extracellular to periplasm (TOLCP_AM_GLCtex)
   Tolcapone Amine Glucuronide [extracellular space] <=> Tolcapone Amine Glucuronide [periplasm]

1106. Glucuronate transport in via proton symport Tolcapone Amine Glucuronide, periplasmatic (TOLCP_AM_GLCt2pp)
   H+ [periplasm] + Tolcapone Amine Glucuronide [periplasm] => H+ [cytosol] + Tolcapone Amine Glucuronide [cytosol]

1107. beta-glucuronidase reaction product export Tolcapone Amine Derivative, periplasmatic (TOLCP_AMtepp)
   Tolcapone Amine Derivative [cytosol] => Tolcapone Amine Derivative [periplasm]

1108. Tolcapone Amine Derivative diffusion extracellular to periplasm (TOLCP_AMtex)
   Tolcapone Amine Derivative [extracellular space] <=> Tolcapone Amine Derivative [periplasm]

1109. Tolcapone 3-Beta-D-Glucuronide diffusion extracellular to periplasm (TOLCP_GLCtex)
   Tolcapone 3-Beta-D-Glucuronide [extracellular space] <=> Tolcapone 3-Beta-D-Glucuronide [periplasm]

1110. Glucuronate transport in via proton symport Tolcapone 3-Beta-D-Glucuronide, periplasmatic (TOLCP_GLCt2pp)
   H+ [periplasm] + Tolcapone 3-Beta-D-Glucuronide [periplasm] => H+ [cytosol] + Tolcapone 3-Beta-D-Glucuronide [cytosol]

1111. beta-glucuronidase reaction product export Tolcapone?Ñ?è, periplasmatic (TOLCPtepp)
   Tolcapone [cytosol] => Tolcapone [periplasm]

1112. Tolcapone?Ñ?è diffusion extracellular to periplasm (TOLCPtex)
   Tolcapone [extracellular space] <=> Tolcapone [periplasm]

1113. beta-glucuronidase reaction product export Tempol Hydroxylamine, periplasmatic (TPNOHtepp)
   Tempol Hydroxylamine [cytosol] => Tempol Hydroxylamine [periplasm]

1114. Tempol Hydroxylamine diffusion extracellular to periplasm (TPNOHtex)
   Tempol Hydroxylamine [extracellular space] <=> Tempol Hydroxylamine [periplasm]

1115. Tempol 1-O-Glucuronide And 4-O-Glucoside diffusion extracellular to periplasm (TPNO_1GLC_4Gtex)
   Tempol 1-O-Glucuronide And 4-O-Glucoside [extracellular space] <=> Tempol 1-O-Glucuronide And 4-O-Glucoside [periplasm]

1116. Glucuronate transport in via proton symport Tempol 1-O-Glucuronide And 4-O-Glucoside, periplasmatic (TPNO_1GLC_4Gt2pp)
   H+ [periplasm] + Tempol 1-O-Glucuronide And 4-O-Glucoside [periplasm] => H+ [cytosol] + Tempol 1-O-Glucuronide And 4-O-Glucoside [cytosol]

1117. Tempol 4-O-Glucuronide diffusion extracellular to periplasm (TPNO_4GLCtex)
   Tempol 4-O-Glucuronide [extracellular space] <=> Tempol 4-O-Glucuronide [periplasm]

1118. Glucuronate transport in via proton symport Tempol 4-O-Glucuronide, periplasmatic (TPNO_4GLCt2pp)
   H+ [periplasm] + Tempol 4-O-Glucuronide [periplasm] => H+ [cytosol] + Tempol 4-O-Glucuronide [cytosol]

1119. beta-glucuronidase reaction product export Tempol 4-O-Glucoside, periplasmatic (TPNO_4Gtepp)
   Tempol 4-O-Glucoside [cytosol] => Tempol 4-O-Glucoside [periplasm]

1120. Tempol 4-O-Glucoside diffusion extracellular to periplasm (TPNO_4Gtex)
   Tempol 4-O-Glucoside [extracellular space] <=> Tempol 4-O-Glucoside [periplasm]

1121. Trehalose diffusion extracellular to periplasm (TREtex)
   Trehalose [extracellular space] <=> Trehalose [periplasm]

1122. trehalose transport via PEP:Pyr PTS, periplasmatic (TREptspp), EC 2.7.1.69
   Phosphoenolpyruvate [cytosol] + Trehalose [periplasm] => Pyruvate [cytosol] + alpha,alpha-Trehalose 6-phosphate [cytosol]

1123. L-tryptophan diffusion extracellular to periplasm (TRP_Ltex)
   L-tryptophan [extracellular space] <=> L-tryptophan [periplasm]

1124. L-tryptophan reversible transport via proton symport, periplasmatic (TRPt2rpp)
   H+ [periplasm] + L-tryptophan [periplasm] <=> H+ [cytosol] + L-tryptophan [cytosol]

1125. thiomethyl-sulphoxide-acetaminophen-glucuronide diffusion extracellular to periplasm (TSACMGLUCtex)
   thiomethyl-sulphoxide-acetaminophen-glucuronide [extracellular space] <=> thiomethyl-sulphoxide-acetaminophen-glucuronide [periplasm]

1126. Glucuronate transport in via proton symport thiomethyl-sulphoxide-acetaminophen-glucuronide, periplasmatic (TSACMGLUCt2pp)
   H+ [periplasm] + thiomethyl-sulphoxide-acetaminophen-glucuronide [periplasm] => H+ [cytosol] + thiomethyl-sulphoxide-acetaminophen-glucuronide [cytosol]

1127. thiosulfate(2-) diffusion extracellular to periplasm (TSULtex)
   thiosulfate(2-) [extracellular space] <=> thiosulfate(2-) [periplasm]

1128. thiosulfate transport via ABC system, periplasmatic (TSULabcpp), EC 3.6.3.25
   ATP [cytosol] + H2O [cytosol] + thiosulfate(2-) [periplasm] => ADP [cytosol] + H+ [cytosol] + phosphate [cytosol] + thiosulfate(2-) [cytosol]

1129. tetradecanoate (n-C14:0) diffusion extracellular to periplasm (TTDCAtex)
   tetradecanoate (n-C14:0) [extracellular space] <=> tetradecanoate (n-C14:0) [periplasm]

1130. Tetradecanoate transport via proton symport, periplasmatic (TTDCAt2pp)
   H+ [periplasm] + tetradecanoate (n-C14:0) [periplasm] => H+ [cytosol] + tetradecanoate (n-C14:0) [cytosol]

1131. L-tyrosine diffusion extracellular to periplasm (TYR_Ltex)
   L-tyrosine [extracellular space] <=> L-tyrosine [periplasm]

1132. L-tyrosine reversible transport via proton symport, periplasmatic (TYRt2rpp)
   H+ [periplasm] + L-tyrosine [periplasm] <=> H+ [cytosol] + L-tyrosine [cytosol]

1133. uracil diffusion extracellular to periplasm (URAtex)
   uracil [extracellular space] <=> uracil [periplasm]

1134. uracil transport in via proton symport, periplasmatic (URAt2pp)
   H+ [periplasm] + uracil [periplasm] => H+ [cytosol] + uracil [cytosol]

1135. Uridine diffusion extracellular to periplasm (URItex)
   Uridine [extracellular space] <=> Uridine [periplasm]

1136. Uridine Transport in via Proton Symport Reversible, periplasmatic (URIt2rpp)
   H+ [periplasm] + Uridine [periplasm] <=> H+ [cytosol] + Uridine [cytosol]

1137. Uridine Transport in via Sodium Symport, periplasmatic (URIt4pp)
   Sodium [periplasm] + Uridine [periplasm] => Sodium [cytosol] + Uridine [cytosol]

1138. L-valine diffusion extracellular to periplasm (VAL_Ltex)
   L-valine [extracellular space] <=> L-valine [periplasm]

1139. L-valine transport via ABC system, periplasmatic (VALabcpp)
   ATP [cytosol] + H2O [cytosol] + L-valine [periplasm] => ADP [cytosol] + H+ [cytosol] + phosphate [cytosol] + L-valine [cytosol]

1140. L-valine reversible transport via proton symport, periplasmatic (VALt2rpp)
   H+ [periplasm] + L-valine [periplasm] <=> H+ [cytosol] + L-valine [cytosol]

1141. Xanthine diffusion extracellular to periplasm (XANtex)
   Xanthine [extracellular space] <=> Xanthine [periplasm]

1142. xanthine transport in via proton symport, periplasmatic (XANt2pp)
   H+ [periplasm] + Xanthine [periplasm] => H+ [cytosol] + Xanthine [cytosol]

1143. xanthosine diffusion extracellular to periplasm (XTSNtex)
   xanthosine [extracellular space] <=> xanthosine [periplasm]

1144. Xanthosine transport via proton symport (periplasm), periplasmatic (XTSNt2rpp)
   H+ [periplasm] + xanthosine [periplasm] <=> H+ [cytosol] + xanthosine [cytosol]

1145. aldehydo-D-xylose diffusion extracellular to periplasm (XYL_Dtex)
   aldehydo-D-xylose [extracellular space] <=> aldehydo-D-xylose [periplasm]

1146. D-xylose transport via ABC system, periplasmatic (XYLabcpp)
   ATP [cytosol] + H2O [cytosol] + aldehydo-D-xylose [periplasm] => ADP [cytosol] + H+ [cytosol] + phosphate [cytosol] + aldehydo-D-xylose [cytosol]

1147. D-Xylose Reversible Transport, periplasmatic (XYLtpp)
   aldehydo-D-xylose [periplasm] <=> aldehydo-D-xylose [cytosol]

1148. Zinc diffusion extracellular to periplasm (ZN2tex)
   Zinc [extracellular space] <=> Zinc [periplasm]

1149. zinc transport via ABC system, periplasmatic (ZNabcpp), EC 3.6.3.5
   ATP [cytosol] + H2O [cytosol] + Zinc [periplasm] => ADP [cytosol] + H+ [cytosol] + phosphate [cytosol] + Zinc [cytosol]